proline synthesis in Arabidopsis thaliana
Subsystem of Arnold2014_WT_cold_Loopless_Cyclic (HAHerrmann/FluxSamplingCol0Fum2), a genome-scale metabolic model of Arabidopsis thaliana. It holds 13 reactions and 7 genes.

1. Glu kinase (GluK_c), EC 2.7.2.11
   ATP + Glutamate => Glutamate 5-phosphate + ADP  (cytosol)
   Genes: P5CS1 [AT2G39800] or P5CS2 [AT3G55610]

2. GluSeA dehydrogenase (GluSeADH_c), EC 1.2.1.41
   Glutamate 5-phosphate + NADPH => Orthophosphate + NADP+ + Glutamate 5-semialdehyde  (cytosol)
   Genes: P5CS2 [AT3G55610] or P5CS1 [AT2G39800]

3. spontaneous (GluSeADA_c)
   Glutamate 5-semialdehyde => H2O, water + H+, proton + 1-Pyrroline-5-carboxylate  (cytosol)

4. P5C reductase (P5CRNAD_c), EC 1.5.1.2
   NADH + 1-Pyrroline-5-carboxylate + H+, proton => NAD+ + Proline  (cytosol)
   Genes: P5CR [AT5G14800]

5. Glu kinase (GluK_h), EC 2.7.2.11
   Glutamate + ATP => Glutamate 5-phosphate + ADP  (chloroplast)
   Genes: P5CS1 [AT2G39800] or P5CS2 [AT3G55610]

6. GluSeA dehydrogenase (GluSeADH_h), EC 1.2.1.41
   Glutamate 5-phosphate + H+, proton + NADPH => NADP+ + Orthophosphate + Glutamate 5-semialdehyde  (chloroplast)
   Genes: P5CS2 [AT3G55610] or P5CS1 [AT2G39800]

7. spontaneous (GluSeADA_h)
   Glutamate 5-semialdehyde => H+, proton + H2O, water + 1-Pyrroline-5-carboxylate  (chloroplast)

8. Arginase_m, EC 3.5.3.1
   Arginine + H2O, water + H+, proton => Urea + Ornithine  (mitochondrion)
   Genes: ARGAH1 [AT4G08900] or ARGAH2 [AT4G08870]

9. Orn aminotransferase (OrnAT_m), EC 2.6.1.13
   Ornithine + alpha-Ketoglutarate, 2-Oxoglutarate <=> Glutamate 5-semialdehyde + Glutamate  (mitochondrion)
   Genes: DELTA-OAT [AT5G46180]

10. spontaneous (GluSeADA_m)
   Glutamate 5-semialdehyde => 1-Pyrroline-5-carboxylate + H+, proton + H2O, water  (mitochondrion)

11. Urease_m, EC 3.5.1.5
   H+, proton + H2O, water + Urea => 2 Ammonia + CO2, carbon dioxide  (mitochondrion)
   Genes: URE [AT1G67550]

12. GluSeA dehydrogenase (GluSeADH_m), EC 1.2.1.41
   NADPH + Glutamate 5-phosphate + H+, proton => Glutamate 5-semialdehyde + Orthophosphate + NADP+  (mitochondrion)
   Genes: P5CS2 [AT3G55610] or P5CS1 [AT2G39800] Closed in the default model.

13. Glu kinase (GluK_m), EC 2.7.2.11
   ATP + Glutamate => ADP + Glutamate 5-phosphate  (mitochondrion)
   Genes: P5CS1 [AT2G39800] or P5CS2 [AT3G55610] Closed in the default model.

Genes: ARGAH1, ARGAH2, URE, DELTA-OAT, P5CS1, P5CS2, P5CR